# Cardiolipin Biosynthesis CL(i-12:0/i-13:0/i-17:0/i-14:0) (SMP0051592, PW052500)

Organism: Homo sapiens
Category: Disease

## Reactions and transport
1. NADH + Dihydroxyacetone phosphate + Hydrogen Ion => NAD + Glycerol 3-phosphate; catalyst: Glycerol-3-phosphate dehydrogenase [NAD(+)], cytoplasmic (GPD1)
2. Isododecanoyl-CoA + Glycerol 3-phosphate => Coenzyme A + LPA(i-12:0/0:0); catalyst: Glycerol-3-phosphate acyltransferase 1, mitochondrial (GPAM)
3. LPA(i-12:0/0:0) + Isotridecanoyl-CoA => PA(i-12:0/i-13:0) + Coenzyme A; catalyst: 1-acyl-sn-glycerol-3-phosphate acyltransferase epsilon (AGPAT5)
4. PA(i-12:0/i-13:0) + Cytidine triphosphate => Pyrophosphate + CDP-DG(i-12:0/i-13:0); catalyst: Phosphatidate cytidylyltransferase 2 (CDS2); EC 2.7.7.41
5. CDP-DG(i-12:0/i-13:0) + Glycerol 3-phosphate => Cytidine monophosphate + PGP(i-12:0/i-13:0); catalyst: CDP-diacylglycerol--glycerol-3-phosphate 3-phosphatidyltransferase, mitochondrial (PGS1); EC 2.7.8.5
6. Water + PGP(i-12:0/i-13:0) => PG(i-12:0/i-13:0) + Phosphate; catalyst: Phosphatidylglycerophosphatase and protein-tyrosine phosphatase 1 (PTPMT1)
7. CDP-DG(i-17:0/i-14:0) + PG(i-12:0/i-13:0) => Cytidine monophosphate + CL(i-12:0/i-13:0/i-17:0/i-14:0); catalyst: Cardiolipin synthase (CRLS1)

## Linked pathways
Glycolysis via Dihydroxyacetone phosphate

## Proteins
Phosphatidate cytidylyltransferase 2 (CDS2, O95674); Cardiolipin synthase (CRLS1, Q9UJA2); CDP-diacylglycerol--glycerol-3-phosphate 3-phosphatidyltransferase, mitochondrial (PGS1, Q32NB8); Glycerol-3-phosphate acyltransferase 1, mitochondrial (GPAM, Q9HCL2); Glycerol-3-phosphate dehydrogenase [NAD(+)], cytoplasmic (GPD1, P21695); Phosphatidylglycerophosphatase and protein-tyrosine phosphatase 1 (PTPMT1, Q8WUK0); 1-acyl-sn-glycerol-3-phosphate acyltransferase epsilon (AGPAT5, Q9NUQ2)

## Metabolites
CDP-DG(i-12:0/i-13:0); CDP-DG(i-17:0/i-14:0); CL(i-12:0/i-13:0/i-17:0/i-14:0); Coenzyme A; Cytidine monophosphate; Cytidine triphosphate; Dihydroxyacetone phosphate; Glycerol 3-phosphate; Hydrogen Ion; Isododecanoyl-CoA; Isotridecanoyl-CoA; LPA(i-12:0/0:0); NAD; NADH; PA(i-12:0/i-13:0); PG(i-12:0/i-13:0); PGP(i-12:0/i-13:0); Phosphate; Pyrophosphate; Water

## Description
Cardiolipin (CL) is an important component of the inner mitochondrial membrane where it constitutes about 20% of the total lipid composition. It is essential for the optimal function of numerous enzymes that are involved in mitochondrial energy metabolism. (Wikipedia) Cardiolipin biosynthesis occurs mainly in the mitochondria, but there also exists an alternative synthesis route for CDP-diacylglycerol that takes place in the endoplasmic reticulum. This second route may supplement this pathway. All membrane-localized enzymes are coloured dark green in the image. First, dihydroxyacetone phosphate (or glycerone phosphate) from glycolysis is used by the cytosolic enzyme glycerol-3-phosphate dehydrogenase [NAD(+)] to synthesize sn-glycerol 3-phosphate. Second, the mitochondrial outer membrane enzyme glycerol-3-phosphate acyltransferase esterifies an acyl-group to the sn-1 position of sn-glycerol 3-phosphate to form 1-acyl-sn-glycerol 3-phosphate (lysophosphatidic acid or LPA). Third, the enzyme 1-acyl-sn-glycerol-3-phosphate acyltransferase converts LPA into phosphatidic acid (PA or 1,2-diacyl-sn-glycerol 3-phosphate) by esterifying an acyl-group to the sn-2 position of the glycerol backbone. PA is then transferred to the inner mitochondrial membrane to continue cardiolipin synthesis. Fourth, magnesium-dependent phosphatidate cytidylyltransferase catalyzes the conversion of PA into CDP-diacylglycerol. Fifth, CDP-diacylglycerol--glycerol-3-phosphate 3-phosphatidyltransferase synthesizes phosphatidylglycerophosphate (PGP). Sixth, phosphatidylglycerophosphatase and protein-tyrosine phosphatase dephosphorylates PGP to form phosphatidylglycerol (PG). Last, cardiolipin synthase catalyzes the synthesis of cardiolipin by transferring a phosphatidyl group from a second CDP-diacylglycerol to PG. It requires a divalent metal cation cofactor. Newly synthesized cardiolipins undergo remodeling, a process carried out by the enzyme tafazzin. A mutated tafazzin gene disrupts this post-synthetic remodeling and causes Barth syndrome (BTHS), an X-linked human disease (PMID: 16973164). BTHS patients seem to lack acyl specificity and consequently, many potential cardiolipin species can exist (PMID: 16226238).

## References
PMID 16678169, PMID 21173190, PMID 22409430, PMID 18238778, PMID 16460752, PMID 24549054, PMID 7772607, PMID 14702039, PMID 17974005